Pathway: Biosynthesis of amino acids - Colwellia psychrerythraea
KEGG pathway cps01230
Organism: Colwellia psychrerythraea (Prokaryotes > Bacteria > other Gammaproteobacteria > Colwellia)
Derived from the reference map by orthology, which does not show that the pathway is active here.
Class: Pathway map

Valine/isoleucine biosynthesis, pyruvate => valine / 2-oxobutanoate => isoleucine (module M00019, complete in this genome):
(1) Pyruvate => (S)-2-Acetolactate. (S)-2-Acetolactate + CO2 <=> 2 Pyruvate (R00226, EC 2.2.1.6). Catalysed by acetolactate synthase I/II/III large subunit: ilvI (CPS_3236), CPS_3360, ilvG (CPS_4843); acetolactate synthase I/III small subunit: ilvH (CPS_3237); acetolactate synthase II small subunit: ilvM (CPS_4844).
(2) (S)-2-Acetolactate <=> 3-Hydroxy-3-methyl-2-oxobutanoic acid (R05071, EC 1.1.1.86). Catalysed by ketol-acid reductoisomerase: ilvC (CPS_4839).
(3) 3-Hydroxy-3-methyl-2-oxobutanoic acid => (R)-2,3-Dihydroxy-3-methylbutanoate. (R)-2,3-Dihydroxy-3-methylbutanoate + NADP+ <=> 3-Hydroxy-3-methyl-2-oxobutanoic acid + NADPH + H+ (R04440, EC 1.1.1.86). Catalysed by ketol-acid reductoisomerase: ilvC.
  Alternative to steps 2-3: (S)-2-Acetolactate => (R)-2,3-Dihydroxy-3-methylbutanoate. (R)-2,3-Dihydroxy-3-methylbutanoate + NADP+ <=> (S)-2-Acetolactate + NADPH + H+ (R04439, EC 1.1.1.86). Catalysed by ketol-acid reductoisomerase: ilvC.
(4) (R)-2,3-Dihydroxy-3-methylbutanoate => 3-Methyl-2-oxobutanoic acid. (R)-2,3-Dihydroxy-3-methylbutanoate <=> 3-Methyl-2-oxobutanoic acid + H2O (R04441, EC 4.2.1.9). Catalysed by dihydroxy-acid dehydratase: CPS_2080, ilvD (CPS_4846).
(5) 3-Methyl-2-oxobutanoic acid <=> L-Valine. L-Valine + 2-Oxoglutarate <=> 3-Methyl-2-oxobutanoic acid + L-Glutamate (R01214, EC 2.6.1.42). Catalysed by branched-chain amino acid aminotransferase: ilvE (CPS_4845).
(6) New starting compound: 2-Oxobutanoate => (S)-2-Aceto-2-hydroxybutanoate. Pyruvate + 2-Oxobutanoate <=> (S)-2-Aceto-2-hydroxybutanoate + CO2 (R08648, EC 2.2.1.6). Catalysed by acetolactate synthase I/II/III large subunit: ilvI, CPS_3360, ilvG; acetolactate synthase I/III small subunit: ilvH; acetolactate synthase II small subunit: ilvM.
(7) (S)-2-Aceto-2-hydroxybutanoate <=> (R)-3-Hydroxy-3-methyl-2-oxopentanoate (R05069, EC 1.1.1.86). Catalysed by ketol-acid reductoisomerase: ilvC.
(8) (R)-3-Hydroxy-3-methyl-2-oxopentanoate => (R)-2,3-Dihydroxy-3-methylpentanoate. (R)-2,3-Dihydroxy-3-methylpentanoate + NADP+ <=> (R)-3-Hydroxy-3-methyl-2-oxopentanoate + NADPH + H+ (R05068, EC 1.1.1.86). Catalysed by ketol-acid reductoisomerase: ilvC.
(9) (R)-2,3-Dihydroxy-3-methylpentanoate => (S)-3-Methyl-2-oxopentanoic acid. (R)-2,3-Dihydroxy-3-methylpentanoate <=> (S)-3-Methyl-2-oxopentanoic acid + H2O (R05070, EC 4.2.1.9). Catalysed by dihydroxy-acid dehydratase: CPS_2080, ilvD.
(10) (S)-3-Methyl-2-oxopentanoic acid <=> L-Isoleucine. L-Isoleucine + 2-Oxoglutarate <=> (S)-3-Methyl-2-oxopentanoic acid + L-Glutamate (R02199, EC 2.6.1.42). Catalysed by branched-chain amino acid aminotransferase: ilvE.

Lysine biosynthesis, succinyl-DAP pathway, aspartate => lysine (module M00016, complete in this genome):
(1) L-Aspartate => 4-Phospho-L-aspartate. ATP + L-Aspartate <=> ADP + 4-Phospho-L-aspartate (R00480, EC 2.7.2.4). Catalysed by aspartate kinase: lysC (CPS_2004); bifunctional aspartokinase / homoserine dehydrogenase 1: thrA (CPS_4291); bifunctional aspartokinase / homoserine dehydrogenase 2: metL (CPS_0456).
(2) 4-Phospho-L-aspartate => L-Aspartate 4-semialdehyde. L-Aspartate 4-semialdehyde + Orthophosphate + NADP+ <=> 4-Phospho-L-aspartate + NADPH + H+ (R02291, EC 1.2.1.11). Catalysed by aspartate-semialdehyde dehydrogenase: asd (CPS_3805).
(3) L-Aspartate 4-semialdehyde => (2S,4S)-4-Hydroxy-2,3,4,5-tetrahydrodipicolinate. L-Aspartate 4-semialdehyde + Pyruvate <=> (2S,4S)-4-Hydroxy-2,3,4,5-tetrahydrodipicolinate + H2O (R10147, EC 4.3.3.7). Catalysed by 4-hydroxy-tetrahydrodipicolinate synthase: dapA (CPS_3680).
(4) (2S,4S)-4-Hydroxy-2,3,4,5-tetrahydrodipicolinate => 2,3,4,5-Tetrahydrodipicolinate. 2,3,4,5-Tetrahydrodipicolinate + NAD+ + H2O <=> (2S,4S)-4-Hydroxy-2,3,4,5-tetrahydrodipicolinate + NADH + H+ (R04198, EC 1.17.1.8). Catalysed by 4-hydroxy-tetrahydrodipicolinate reductase: dapB (CPS_3460). Alternatively: 2,3,4,5-Tetrahydrodipicolinate + NADP+ + H2O <=> (2S,4S)-4-Hydroxy-2,3,4,5-tetrahydrodipicolinate + NADPH + H+ (R04199, EC 1.17.1.8). Catalysed by 4-hydroxy-tetrahydrodipicolinate reductase: dapB.
(5) 2,3,4,5-Tetrahydrodipicolinate => N-Succinyl-2-L-amino-6-oxoheptanedioate. Succinyl-CoA + 2,3,4,5-Tetrahydrodipicolinate + H2O <=> CoA + N-Succinyl-2-L-amino-6-oxoheptanedioate (R04365, EC 2.3.1.117). Catalysed by 2,3,4,5-tetrahydropyridine-2,6-dicarboxylate N-succinyltransferase: dapD (CPS_1548), CPS_4493.
(6) N-Succinyl-2-L-amino-6-oxoheptanedioate => N-Succinyl-LL-2,6-diaminoheptanedioate. N-Succinyl-LL-2,6-diaminoheptanedioate + 2-Oxoglutarate <=> N-Succinyl-2-L-amino-6-oxoheptanedioate + L-Glutamate (R04475, EC 2.6.1.17). Catalysed by acetylornithine/N-succinyldiaminopimelate aminotransferase: argD (CPS_0636).
(7) N-Succinyl-LL-2,6-diaminoheptanedioate => LL-2,6-Diaminoheptanedioate. N-Succinyl-LL-2,6-diaminoheptanedioate + H2O <=> Succinate + LL-2,6-Diaminoheptanedioate (R02734, EC 3.5.1.18). Catalysed by succinyl-diaminopimelate desuccinylase: dapE (CPS_3179).
(8) LL-2,6-Diaminoheptanedioate <=> meso-2,6-Diaminoheptanedioate (R02735, EC 5.1.1.7). Catalysed by diaminopimelate epimerase: dapF (CPS_0077).
(9) meso-2,6-Diaminoheptanedioate => L-Lysine. meso-2,6-Diaminoheptanedioate <=> L-Lysine + CO2 (R00451, EC 4.1.1.20). Catalysed by diaminopimelate decarboxylase: lysA (CPS_1240), CPS_2696, CPS_2875, CPS_4492.

Methionine biosynthesis, aspartate => homoserine => methionine (module M00017, complete in this genome):
(1) L-Aspartate => 4-Phospho-L-aspartate. Reaction R00480 (lysC, thrA, metL), as in step 1 of module M00016.
(2) 4-Phospho-L-aspartate => L-Aspartate 4-semialdehyde. Reaction R02291 (asd), as in step 2 of module M00016.
(3) L-Aspartate 4-semialdehyde => L-Homoserine. L-Homoserine + NAD+ <=> L-Aspartate 4-semialdehyde + NADH + H+ (R01773, EC 1.1.1.3). Catalysed by bifunctional aspartokinase / homoserine dehydrogenase 1: thrA; bifunctional aspartokinase / homoserine dehydrogenase 2: metL. Alternatively: L-Homoserine + NADP+ <=> L-Aspartate 4-semialdehyde + NADPH + H+ (R01775, EC 1.1.1.3). Catalysed by bifunctional aspartokinase / homoserine dehydrogenase 1: thrA; bifunctional aspartokinase / homoserine dehydrogenase 2: metL.
(4) L-Homoserine => O-Succinyl-L-homoserine. Succinyl-CoA + L-Homoserine <=> CoA + O-Succinyl-L-homoserine (R01777, EC 2.3.1.46). Catalysed by homoserine O-succinyltransferase/O-acetyltransferase: metA (CPS_1100).
(5) O-Succinyl-L-homoserine => L-Cystathionine. O-Succinyl-L-homoserine + L-Cysteine <=> L-Cystathionine + Succinate (R03260, EC 2.5.1.48). Catalysed by cystathionine gamma-synthase: metB (CPS_0455).
(6) From the product of step 3: L-Homoserine => O-Phospho-L-homoserine. ATP + L-Homoserine <=> ADP + O-Phospho-L-homoserine (R01771, EC 2.7.1.39). Catalysed by homoserine kinase: thrB (CPS_4290).
(7) O-Phospho-L-homoserine => L-Cystathionine. Reaction R13363. No gene is listed for this step.
(8) L-Cystathionine => L-Homocysteine. L-Cystathionine + H2O <=> L-Homocysteine + Ammonia + Pyruvate (R01286, EC 4.4.1.13). Catalysed by cysteine-S-conjugate beta-lyase: metC (CPS_2274).
(9) L-Homocysteine => L-Methionine. 5-Methyltetrahydrofolate + L-Homocysteine <=> Tetrahydrofolate + L-Methionine (R00946, EC 2.1.1.13). Catalysed by 5-methyltetrahydrofolate--homocysteine methyltransferase: metH (CPS_1101). Alternatively: 5-Methyltetrahydropteroyltri-L-glutamate + L-Homocysteine <=> Tetrahydropteroyltri-L-glutamate + L-Methionine (R04405, EC 2.1.1.14). Catalysed by 5-methyltetrahydropteroyltriglutamate--homocysteine methyltransferase: metE (CPS_1151).

Histidine biosynthesis, PRPP => histidine (module M00026, complete in this genome):
(1) 5-Phospho-alpha-D-ribose 1-diphosphate => 1-(5-Phospho-D-ribosyl)-ATP. 1-(5-Phospho-D-ribosyl)-ATP + Diphosphate <=> ATP + 5-Phospho-alpha-D-ribose 1-diphosphate (R01071, EC 2.4.2.17). Catalysed by ATP phosphoribosyltransferase: hisG (CPS_3889).
(2) 1-(5-Phospho-D-ribosyl)-ATP => Phosphoribosyl-AMP. 1-(5-Phospho-D-ribosyl)-ATP + H2O <=> Phosphoribosyl-AMP + Diphosphate (R04035, EC 3.6.1.31). Catalysed by phosphoribosyl-AMP cyclohydrolase / phosphoribosyl-ATP pyrophosphohydrolase: hisI (CPS_3896).
(3) Phosphoribosyl-AMP => 5-(5-Phospho-D-ribosylaminoformimino)-1-(5-phosphoribosyl)-imidazole-4-carboxamide. Phosphoribosyl-AMP + H2O <=> 5-(5-Phospho-D-ribosylaminoformimino)-1-(5-phosphoribosyl)-imidazole-4-carboxamide (R04037, EC 3.5.4.19). Catalysed by phosphoribosyl-AMP cyclohydrolase / phosphoribosyl-ATP pyrophosphohydrolase: hisI.
(4) 5-(5-Phospho-D-ribosylaminoformimino)-1-(5-phosphoribosyl)-imidazole-4-carboxamide <=> N-(5'-Phospho-D-1'-ribulosylformimino)-5-amino-1-(5''-phospho-D-ribosyl)-4-imidazolecarboxamide (R04640, EC 5.3.1.16). Catalysed by phosphoribosylformimino-5-aminoimidazole carboxamide ribotide isomerase: hisA (CPS_3894).
(5) N-(5'-Phospho-D-1'-ribulosylformimino)-5-amino-1-(5''-phospho-D-ribosyl)-4-imidazolecarboxamide => D-erythro-1-(Imidazol-4-yl)glycerol 3-phosphate. N-(5'-Phospho-D-1'-ribulosylformimino)-5-amino-1-(5''-phospho-D-ribosyl)-4-imidazolecarboxamide + L-Glutamine <=> D-erythro-1-(Imidazol-4-yl)glycerol 3-phosphate + 1-(5'-Phosphoribosyl)-5-amino-4-imidazolecarboxamide + L-Glutamate (R04558, EC 4.3.2.10). Catalysed by imidazole glycerol-phosphate synthase subunit HisF: hisF (CPS_3895); imidazole glycerol-phosphate synthase subunit HisH: hisH (CPS_3893).
(6) D-erythro-1-(Imidazol-4-yl)glycerol 3-phosphate => 3-(Imidazol-4-yl)-2-oxopropyl phosphate. D-erythro-1-(Imidazol-4-yl)glycerol 3-phosphate <=> 3-(Imidazol-4-yl)-2-oxopropyl phosphate + H2O (R03457, EC 4.2.1.19). Catalysed by imidazoleglycerol-phosphate dehydratase / histidinol-phosphatase: hisB (CPS_3892).
(7) 3-(Imidazol-4-yl)-2-oxopropyl phosphate => L-Histidinol phosphate. L-Histidinol phosphate + 2-Oxoglutarate <=> 3-(Imidazol-4-yl)-2-oxopropyl phosphate + L-Glutamate (R03243, EC 2.6.1.9). Catalysed by histidinol-phosphate aminotransferase: hisC (CPS_3891).
(8) L-Histidinol phosphate => L-Histidinol. L-Histidinol phosphate + H2O <=> L-Histidinol + Orthophosphate (R03013, EC 3.1.3.15). Catalysed by imidazoleglycerol-phosphate dehydratase / histidinol-phosphatase: hisB.
(9) L-Histidinol => L-Histidinal. L-Histidinol + NAD+ <=> L-Histidinal + NADH + H+ (R03012, EC 1.1.1.23). Catalysed by histidinol dehydrogenase: hisD1 (CPS_2061), hisD2 (CPS_3890).
(10) L-Histidinal => L-Histidine. L-Histidinal + H2O + NAD+ <=> L-Histidine + NADH + H+ (R01163, EC 1.1.1.23). Catalysed by histidinol dehydrogenase: hisD1, hisD2.

Shikimate pathway, phosphoenolpyruvate + erythrose-4P => chorismate (module M00022, complete in this genome):
(1) Phosphoenolpyruvate + D-Erythrose 4-phosphate => 2-Dehydro-3-deoxy-D-arabino-heptonate 7-phosphate. Phosphoenolpyruvate + D-Erythrose 4-phosphate + H2O <=> 2-Dehydro-3-deoxy-D-arabino-heptonate 7-phosphate + Orthophosphate (R01826, EC 2.5.1.54). Catalysed by 3-deoxy-7-phosphoheptulonate synthase: aroG (CPS_2779), aroH (CPS_3014), aroF (CPS_3954).
(2) 2-Dehydro-3-deoxy-D-arabino-heptonate 7-phosphate => 3-Dehydroquinate. 2-Dehydro-3-deoxy-D-arabino-heptonate 7-phosphate <=> 3-Dehydroquinate + Orthophosphate (R03083, EC 4.2.3.4). Catalysed by 3-dehydroquinate synthase: aroB (CPS_0473).
(3) 3-Dehydroquinate => 3-Dehydroshikimate. 3-Dehydroquinate <=> 3-Dehydroshikimate + H2O (R03084, EC 4.2.1.10). Catalysed by 3-dehydroquinate dehydratase II: aroQ (CPS_0948).
(4) 3-Dehydroshikimate => Shikimate. Shikimate + NADP+ <=> 3-Dehydroshikimate + NADPH + H+ (R02413, EC 1.1.1.25). Catalysed by shikimate dehydrogenase: aroE (CPS_0030).
(5) Shikimate => Shikimate 3-phosphate. ATP + Shikimate <=> ADP + Shikimate 3-phosphate (R02412, EC 2.7.1.71). Catalysed by shikimate kinase: aroK (CPS_0472).
(6) Shikimate 3-phosphate => 5-O-(1-Carboxyvinyl)-3-phosphoshikimate. Phosphoenolpyruvate + Shikimate 3-phosphate <=> Orthophosphate + 5-O-(1-Carboxyvinyl)-3-phosphoshikimate (R03460, EC 2.5.1.19). Catalysed by 3-phosphoshikimate 1-carboxyvinyltransferase: aroA (CPS_2333).
(7) 5-O-(1-Carboxyvinyl)-3-phosphoshikimate => Chorismate. 5-O-(1-Carboxyvinyl)-3-phosphoshikimate <=> Chorismate + Orthophosphate (R01714, EC 4.2.3.5). Catalysed by chorismate synthase: aroC (CPS_3150).

Tryptophan biosynthesis, chorismate => tryptophan (module M00023, complete in this genome):
(1) Chorismate => Anthranilate. Chorismate + Ammonia <=> Anthranilate + Pyruvate + H2O (R00985, EC 4.1.3.27). Catalysed by anthranilate synthase component I: trpE (CPS_3522); anthranilate synthase component II: trpG (CPS_3523). Alternatively: Chorismate + L-Glutamine <=> Anthranilate + Pyruvate + L-Glutamate (R00986, EC 4.1.3.27). Catalysed by anthranilate synthase component I: trpE; anthranilate synthase component II: trpG.
(2) Anthranilate => N-(5-Phospho-D-ribosyl)anthranilate. N-(5-Phospho-D-ribosyl)anthranilate + Diphosphate <=> Anthranilate + 5-Phospho-alpha-D-ribose 1-diphosphate (R01073, EC 2.4.2.18). Catalysed by anthranilate phosphoribosyltransferase: trpD (CPS_3524).
(3) N-(5-Phospho-D-ribosyl)anthranilate <=> 1-(2-Carboxyphenylamino)-1-deoxy-D-ribulose 5-phosphate (R03509, EC 5.3.1.24). Catalysed by indole-3-glycerol phosphate synthase / phosphoribosylanthranilate isomerase: trpC_F (CPS_3525).
(4) 1-(2-Carboxyphenylamino)-1-deoxy-D-ribulose 5-phosphate => Indoleglycerol phosphate. 1-(2-Carboxyphenylamino)-1-deoxy-D-ribulose 5-phosphate <=> Indoleglycerol phosphate + CO2 + H2O (R03508, EC 4.1.1.48). Catalysed by indole-3-glycerol phosphate synthase / phosphoribosylanthranilate isomerase: trpC_F.
(5) Indoleglycerol phosphate => L-Tryptophan. L-Serine + Indoleglycerol phosphate <=> L-Tryptophan + D-Glyceraldehyde 3-phosphate + H2O (R02722, EC 4.2.1.20). Catalysed by tryptophan synthase alpha chain: trpA (CPS_3527); tryptophan synthase beta chain: trpB1 (CPS_1954), trpB2 (CPS_3526).

Ornithine biosynthesis, glutamate => ornithine (module M00028, complete in this genome):
(1) L-Glutamate => N-Acetyl-L-glutamate. Acetyl-CoA + L-Glutamate <=> CoA + N-Acetyl-L-glutamate (R00259, EC 2.3.1.1). Catalysed by glutamate N-acetyltransferase / amino-acid N-acetyltransferase: argJ (CPS_1312); argininosuccinate lyase / amino-acid N-acetyltransferase: argHA (CPS_0464); amino-acid N-acetyltransferase: argA (CPS_0465).
(2) N-Acetyl-L-glutamate => N-Acetyl-L-glutamate 5-phosphate. ATP + N-Acetyl-L-glutamate <=> ADP + N-Acetyl-L-glutamate 5-phosphate (R02649, EC 2.7.2.8). Catalysed by acetylglutamate kinase: argB (CPS_0461).
(3) N-Acetyl-L-glutamate 5-phosphate => N-Acetyl-L-glutamate 5-semialdehyde. N-Acetyl-L-glutamate 5-semialdehyde + Orthophosphate + NADP+ <=> N-Acetyl-L-glutamate 5-phosphate + NADPH + H+ (R03443, EC 1.2.1.38). Catalysed by N-acetyl-gamma-glutamyl-phosphate reductase: argC (CPS_0460).
(4) N-Acetyl-L-glutamate 5-semialdehyde => N-Acetylornithine. N-Acetylornithine + 2-Oxoglutarate <=> N-Acetyl-L-glutamate 5-semialdehyde + L-Glutamate (R02283, EC 2.6.1.11). Catalysed by acetylornithine/N-succinyldiaminopimelate aminotransferase: argD.
(5) N-Acetylornithine => L-Ornithine. N-Acetylornithine + H2O <=> Acetate + L-Ornithine (R00669, EC 3.5.1.16). Catalysed by acetylornithine deacetylase: argE1 (CPS_0459), argE2 (CPS_2044). Alternatively: N-Acetylornithine + L-Glutamate <=> L-Ornithine + N-Acetyl-L-glutamate (R02282, EC 2.3.1.35). Catalysed by glutamate N-acetyltransferase / amino-acid N-acetyltransferase: argJ.

Glycolysis, core module involving three-carbon compounds (module M00002, complete in this genome):
(1) Glycerone phosphate <=> D-Glyceraldehyde 3-phosphate. D-Glyceraldehyde 3-phosphate <=> Glycerone phosphate (R01015, EC 5.3.1.1). Catalysed by triosephosphate isomerase (TIM): tpiA (CPS_3448).
(2) D-Glyceraldehyde 3-phosphate <=> 3-Phospho-D-glyceroyl phosphate. D-Glyceraldehyde 3-phosphate + Orthophosphate + NAD+ <=> 3-Phospho-D-glyceroyl phosphate + NADH + H+ (R01061, EC 1.2.1.12). Catalysed by glyceraldehyde 3-phosphate dehydrogenase (phosphorylating): gap1 (CPS_2340), gap2 (CPS_2344).
(3) 3-Phospho-D-glyceroyl phosphate <=> 3-Phospho-D-glycerate. ATP + 3-Phospho-D-glycerate <=> ADP + 3-Phospho-D-glyceroyl phosphate (R01512, EC 2.7.2.3). Catalysed by phosphoglycerate kinase: pgk (CPS_3874).
(4) 3-Phospho-D-glycerate <=> 2-Phospho-D-glycerate. 2-Phospho-D-glycerate <=> 3-Phospho-D-glycerate (R01518, EC 5.4.2.12). Catalysed by 2,3-bisphosphoglycerate-independent phosphoglycerate mutase: gpmA (CPS_4391).
(5) 2-Phospho-D-glycerate <=> Phosphoenolpyruvate. 2-Phospho-D-glycerate <=> Phosphoenolpyruvate + H2O (R00658, EC 4.2.1.11). Catalysed by enolase 1/2/3: eno (CPS_4106).
(6) Phosphoenolpyruvate => Pyruvate. ATP + Pyruvate <=> ADP + Phosphoenolpyruvate (R00200, EC 2.7.1.40). Catalysed by pyruvate kinase: pyk (CPS_2279).

Pentose phosphate pathway, non-oxidative phase, fructose-6P => ribose-5P (module M00007, complete in this genome):
(1) D-Fructose 6-phosphate + D-Glyceraldehyde 3-phosphate <=> D-Erythrose 4-phosphate + D-Xylulose 5-phosphate (R01067, EC 2.2.1.1). Catalysed by transketolase: tkt (CPS_3872).
(2) D-Erythrose 4-phosphate + D-Fructose 6-phosphate <=> Sedoheptulose 7-phosphate + D-Glyceraldehyde 3-phosphate. Sedoheptulose 7-phosphate + D-Glyceraldehyde 3-phosphate <=> D-Erythrose 4-phosphate + D-Fructose 6-phosphate (R08575, EC 2.2.1.2). Catalysed by transaldolase: tal (CPS_4104).
(3) Sedoheptulose 7-phosphate + D-Glyceraldehyde 3-phosphate <=> D-Ribose 5-phosphate + D-Xylulose 5-phosphate (R01641, EC 2.2.1.1). Catalysed by transketolase: tkt.
(4) D-Xylulose 5-phosphate <=> D-Ribulose 5-phosphate. D-Ribulose 5-phosphate <=> D-Xylulose 5-phosphate (R01529, EC 5.1.3.1). Catalysed by ribulose-phosphate 3-epimerase: rpe (CPS_0479).
(5) D-Ribulose 5-phosphate <=> D-Ribose 5-phosphate. D-Ribose 5-phosphate <=> D-Ribulose 5-phosphate (R01056, EC 5.3.1.6). Catalysed by ribose 5-phosphate isomerase A: rpiA (CPS_1545).

Citrate cycle, first carbon oxidation, oxaloacetate => 2-oxoglutarate (module M00010, complete in this genome):
(1) Oxaloacetate + Acetyl-CoA => Citrate. Citrate + CoA <=> Acetyl-CoA + H2O + Oxaloacetate (R00351, EC 2.3.3.1, 2.3.3.5). Catalysed by citrate synthase: gltA (CPS_2214); 2-methylcitrate synthase: CPS_2821.
(2) Citrate => Isocitrate. Citrate <=> cis-Aconitate + H2O (R01325, EC 4.2.1.3). Catalysed by aconitate hydratase 2 / 2-methylisocitrate dehydratase: acnB (CPS_4800), CPS_4802. Then: Isocitrate <=> cis-Aconitate + H2O (R01900, EC 4.2.1.3). Catalysed by aconitate hydratase 2 / 2-methylisocitrate dehydratase: acnB, CPS_4802. Alternatively: Citrate <=> Isocitrate (R01324, EC 4.2.1.3). Catalysed by aconitate hydratase 2 / 2-methylisocitrate dehydratase: acnB, CPS_4802.
(3) Isocitrate => 2-Oxoglutarate. Isocitrate + NADP+ <=> Oxalosuccinate + NADPH + H+ (R01899, EC 1.1.1.42). Catalysed by isocitrate dehydrogenase: CPS_1354, icd (CPS_2896), CPS_2897. Then: Oxalosuccinate <=> 2-Oxoglutarate + CO2 (R00268, EC 1.1.1.42). Catalysed by isocitrate dehydrogenase: CPS_1354, icd, CPS_2897. Alternatively: Isocitrate + NADP+ <=> 2-Oxoglutarate + CO2 + NADPH + H+ (R00267, EC 1.1.1.42). Catalysed by isocitrate dehydrogenase: CPS_1354, icd, CPS_2897. Alternatively: Isocitrate + NAD+ <=> 2-Oxoglutarate + CO2 + NADH + H+ (R00709, EC 1.1.1.41). Catalysed by isocitrate dehydrogenase (NAD+): CPS_3540.

Serine biosynthesis, glycerate-3P => serine (module M00020, complete in this genome):
(1) 3-Phospho-D-glycerate <=> 3-Phosphonooxypyruvate. 3-Phospho-D-glycerate + NAD+ <=> 3-Phosphonooxypyruvate + NADH + H+ (R01513, EC 1.1.1.95). Catalysed by D-3-phosphoglycerate dehydrogenase / 2-oxoglutarate reductase: serA (CPS_1544).
(2) 3-Phosphonooxypyruvate <=> O-Phospho-L-serine. O-Phospho-L-serine + 2-Oxoglutarate <=> 3-Phosphonooxypyruvate + L-Glutamate (R04173, EC 2.6.1.52). Catalysed by phosphoserine aminotransferase: serC (CPS_2332).
(3) O-Phospho-L-serine => L-Serine. O-Phospho-L-serine + H2O <=> L-Serine + Orthophosphate (R00582, EC 3.1.3.3). Catalysed by phosphoserine phosphatase: serB (CPS_1107).

Proline biosynthesis, glutamate => proline (module M00015, complete in this genome):
(1) L-Glutamate => L-Glutamyl 5-phosphate. ATP + L-Glutamate <=> ADP + L-Glutamyl 5-phosphate (R00239, EC 2.7.2.11). Catalysed by glutamate 5-kinase: proB (CPS_4832).
(2) L-Glutamyl 5-phosphate => L-Glutamate 5-semialdehyde. L-Glutamate 5-semialdehyde + Orthophosphate + NADP+ <=> L-Glutamyl 5-phosphate + NADPH + H+ (R03313, EC 1.2.1.41). Catalysed by glutamate-5-semialdehyde dehydrogenase: proA (CPS_4833).
(3) L-Glutamate 5-semialdehyde => (S)-1-Pyrroline-5-carboxylate. L-Glutamate 5-semialdehyde <=> (S)-1-Pyrroline-5-carboxylate + H2O (R03314). Non-enzymatic.
(4) (S)-1-Pyrroline-5-carboxylate => L-Proline. L-Proline + NADP+ <=> (S)-1-Pyrroline-5-carboxylate + NADPH + H+ (R01251, EC 1.5.1.2). Catalysed by pyrroline-5-carboxylate reductase: proC (CPS_3664).

Arginine biosynthesis, ornithine => arginine (module M00844, complete in this genome):
(1) Carbamoyl phosphate + L-Ornithine => L-Citrulline. Carbamoyl phosphate + L-Ornithine <=> Orthophosphate + L-Citrulline (R01398, EC 2.1.3.3). Catalysed by ornithine carbamoyltransferase: argF (CPS_0462).
(2) L-Citrulline + L-Aspartate => N-(L-Arginino)succinate. ATP + L-Citrulline + L-Aspartate <=> AMP + Diphosphate + N-(L-Arginino)succinate (R01954, EC 6.3.4.5). Catalysed by argininosuccinate synthase: argG (CPS_0463).
(3) N-(L-Arginino)succinate => L-Arginine + Fumarate. N-(L-Arginino)succinate <=> Fumarate + L-Arginine (R01086, EC 4.3.2.1). Catalysed by argininosuccinate lyase / amino-acid N-acetyltransferase: argHA.

Cysteine biosynthesis, serine => cysteine (module M00021, complete in this genome):
(1) L-Serine => O-Acetyl-L-serine. L-Serine + Acetyl-CoA <=> O-Acetyl-L-serine + CoA (R00586, EC 2.3.1.30). Catalysed by serine O-acetyltransferase: cysE (CPS_1130), CPS_5019.
(2) O-Acetyl-L-serine + Hydrogen sulfide => L-Cysteine. O-Acetyl-L-serine + Hydrogen sulfide <=> L-Cysteine + Acetate (R00897, EC 2.5.1.47). Catalysed by cysteine synthase: cysK (CPS_2251).

Phenylalanine biosynthesis, chorismate => phenylpyruvate => phenylalanine (module M00024, partly present):
(1) Chorismate <=> Prephenate (R01715, EC 5.4.99.5). Catalysed by chorismate mutase / prephenate dehydratase: pheA (CPS_1221); chorismate mutase / prephenate dehydrogenase: tyrA (CPS_3953).
(2) Prephenate => Phenylpyruvate. Prephenate <=> Phenylpyruvate + H2O + CO2 (R01373, EC 4.2.1.51). Catalysed by chorismate mutase / prephenate dehydratase: pheA.
(3) Phenylpyruvate => L-Phenylalanine. L-Phenylalanine + 2-Oxoglutarate <=> Phenylpyruvate + L-Glutamate (R00694, EC 2.6.1.1, 2.6.1.9). Catalysed by aspartate aminotransferase: CPS_3390, aspC (CPS_4970); histidinol-phosphate aminotransferase: hisC.

Tyrosine biosynthesis, chorismate => HPP => tyrosine (module M00025, partly present):
(1) Chorismate => Prephenate. Reaction R01715 (pheA, tyrA), as in step 1 of module M00024.
(2) Prephenate => 3-(4-Hydroxyphenyl)pyruvate. Prephenate + NAD+ <=> 3-(4-Hydroxyphenyl)pyruvate + CO2 + NADH + H+ (R01728, EC 1.3.1.12). Catalysed by chorismate mutase / prephenate dehydrogenase: tyrA.
(3) 3-(4-Hydroxyphenyl)pyruvate => L-Tyrosine. L-Tyrosine + 2-Oxoglutarate <=> 3-(4-Hydroxyphenyl)pyruvate + L-Glutamate (R00734, EC 2.6.1.1, 2.6.1.9). Catalysed by aspartate aminotransferase: CPS_3390, aspC; histidinol-phosphate aminotransferase: hisC.

Isoleucine biosynthesis, pyruvate => 2-oxobutanoate (module M00535, partly present):
(1) Pyruvate => (R)-2-Methylmalate. Reaction R07399. No gene is listed for this step.
(2) (R)-2-Methylmalate => 2-Methylmaleate. (R)-2-Methylmalate <=> 2-Methylmaleate + H2O (R03896, EC 4.2.1.35). Catalysed by 3-isopropylmalate/(R)-2-methylmalate dehydratase large subunit: leuC (CPS_4210); 3-isopropylmalate/(R)-2-methylmalate dehydratase small subunit: leuD (CPS_4211).
(3) 2-Methylmaleate => D-erythro-3-Methylmalate. 2-Methylmaleate + H2O <=> D-erythro-3-Methylmalate (R03898, EC 4.2.1.35). Catalysed by 3-isopropylmalate/(R)-2-methylmalate dehydratase large subunit: leuC; 3-isopropylmalate/(R)-2-methylmalate dehydratase small subunit: leuD.
(4) D-erythro-3-Methylmalate => 2-Oxobutanoate. 2-Oxobutanoate + CO2 + NADH + H+ <=> D-erythro-3-Methylmalate + NAD+ (R00994, EC 1.1.1.85). Catalysed by 3-isopropylmalate dehydrogenase: leuB (CPS_4209).

Formaldehyde assimilation, ribulose monophosphate pathway (module M00345, partly present):
(1) D-Ribulose 5-phosphate + Formaldehyde <=> D-arabino-Hex-3-ulose 6-phosphate. Reaction R05338. No gene is listed for this step.
(2) D-arabino-Hex-3-ulose 6-phosphate <=> D-Fructose 6-phosphate. Reaction R05339. No gene is listed for this step.
(3) D-Fructose 6-phosphate <=> D-Fructose 1,6-bisphosphate. ATP + D-Fructose 6-phosphate <=> ADP + D-Fructose 1,6-bisphosphate (R00756, EC 2.7.1.11). Catalysed by 6-phosphofructokinase 1: pfkA (CPS_0649).
(4) D-Fructose 1,6-bisphosphate <=> D-Glyceraldehyde 3-phosphate. D-Fructose 1,6-bisphosphate <=> Glycerone phosphate + D-Glyceraldehyde 3-phosphate (R01068, EC 4.1.2.13). Catalysed by fructose-bisphosphate aldolase, class II: fba (CPS_3876).

Further reactions:
  N-Acetyl-L-citrulline => L-Citrulline. N-Acetyl-L-citrulline + H2O <=> Acetate + L-Citrulline (R09107, EC 3.5.1.16). Catalysed by acetylornithine deacetylase: argE1, argE2.
  L-Threonine => 2-Oxobutanoate. L-Threonine <=> 2-Oxobutanoate + Ammonia (R00996, EC 4.3.1.19). Catalysed by threonine dehydratase: ilvA (CPS_4847).
  L-Methionine => S-Adenosyl-L-methionine. Orthophosphate + Diphosphate + S-Adenosyl-L-methionine <=> ATP + L-Methionine + H2O (R00177, EC 2.5.1.6). Catalysed by S-adenosylmethionine synthetase: metK (CPS_1256).
  S-Adenosyl-L-homocysteine => S-Ribosyl-L-homocysteine. S-Adenosyl-L-homocysteine + H2O <=> S-Ribosyl-L-homocysteine + Adenine (R00194, EC 3.2.2.9). Catalysed by adenosylhomocysteine nucleosidase: CPS_4743.
  O-Phospho-L-homoserine => L-Threonine. O-Phospho-L-homoserine + H2O <=> L-Threonine + Orthophosphate (R01466, EC 4.2.3.1). Catalysed by threonine synthase: thrC (CPS_4289).
  L-Arogenate => L-Phenylalanine. L-Arogenate <=> L-Phenylalanine + H2O + CO2 (R00691, EC 4.2.1.51). Catalysed by chorismate mutase / prephenate dehydratase: pheA.
  D-Ribose 5-phosphate => 5-Phospho-alpha-D-ribose 1-diphosphate. ATP + D-Ribose 5-phosphate <=> AMP + 5-Phospho-alpha-D-ribose 1-diphosphate (R01049, EC 2.7.6.1). Catalysed by ribose-phosphate pyrophosphokinase: prsA (CPS_3557).
  3-Methyl-2-oxobutanoic acid => alpha-Isopropylmalate. alpha-Isopropylmalate + CoA <=> Acetyl-CoA + 3-Methyl-2-oxobutanoic acid + H2O (R01213, EC 2.3.3.13). Catalysed by 2-isopropylmalate synthase: leuA (CPS_4208).
  alpha-Isopropylmalate => (2R,3S)-3-Isopropylmalate. (2R,3S)-3-Isopropylmalate <=> alpha-Isopropylmalate (R10170, EC 4.2.1.33). Catalysed by 3-isopropylmalate/(R)-2-methylmalate dehydratase large subunit: leuC; 3-isopropylmalate/(R)-2-methylmalate dehydratase small subunit: leuD.
  (2R,3S)-3-Isopropylmalate => 4-Methyl-2-oxopentanoate. (2R,3S)-3-Isopropylmalate + NAD+ <=> 4-Methyl-2-oxopentanoate + CO2 + NADH + H+ (R10052, EC 1.1.1.85). Catalysed by 3-isopropylmalate dehydrogenase: leuB.
  L-Aspartate <=> Oxaloacetate. L-Aspartate + 2-Oxoglutarate <=> Oxaloacetate + L-Glutamate (R00355, EC 2.6.1.1). Catalysed by aspartate aminotransferase: CPS_3390, aspC.
  L-Aspartate => L-Asparagine. ATP + L-Aspartate + L-Glutamine + H2O <=> AMP + Diphosphate + L-Asparagine + L-Glutamate (R00578, EC 6.3.5.4). Catalysed by asparagine synthase (glutamine-hydrolysing): CPS_0587, asnB (CPS_2794), CPS_2921, CPS_5000.
  L-Glutamate => L-Glutamine. ATP + L-Glutamate + Ammonia <=> ADP + Orthophosphate + L-Glutamine (R00253, EC 6.3.1.2). Catalysed by glutamine synthetase: glnA (CPS_0400), CPS_4677.
  L-Glutamine => L-Glutamate. 2 L-Glutamate + NADP+ <=> L-Glutamine + 2-Oxoglutarate + NADPH + H+ (R00114, EC 1.4.1.13). Catalysed by glutamate synthase (NADPH) large chain: CPS_0761, gltB (CPS_4501); glutamate synthase (NADPH) small chain: CPS_0762, gltD (CPS_4502).
  Glycine <=> L-Serine. 5,10-Methylenetetrahydrofolate + Glycine + H2O <=> Tetrahydrofolate + L-Serine (R00945, EC 2.1.2.1). Catalysed by glycine hydroxymethyltransferase: glyA1 (CPS_0728), glyA2 (CPS_2477), glyA3 (CPS_3844), glyA4 (CPS_4031).
  L-Serine => Pyruvate. L-Serine <=> Pyruvate + Ammonia (R00220, EC 4.3.1.17, 4.3.1.19). Catalysed by L-serine dehydratase: CPS_2471, sdaA (CPS_3617); threonine dehydratase: ilvA.
  2-Oxoglutarate <=> L-Glutamate. L-Alanine + 2-Oxoglutarate <=> Pyruvate + L-Glutamate (R00258, EC 2.6.1.2). Catalysed by alanine-synthesizing transaminase: CPS_3232.
  (S)-1-Pyrroline-5-carboxylate => L-Proline. L-Proline + NAD+ <=> (S)-1-Pyrroline-5-carboxylate + NADH + H+ (R01248, EC 1.5.1.2). Catalysed by pyrroline-5-carboxylate reductase: proC.
  O-Phospho-L-serine => L-Cysteine. O-Phospho-L-serine + Hydrogen sulfide <=> L-Cysteine + Orthophosphate (R07274, EC 2.5.1.47). Catalysed by cysteine synthase: cysK.
  L-Phenylalanine => L-Tyrosine. Tetrahydrobiopterin + L-Phenylalanine + Oxygen <=> Dihydrobiopterin + L-Tyrosine + H2O (R01795, EC 1.14.16.1). Catalysed by phenylalanine-4-hydroxylase: phhA (CPS_3766).
  L-Histidinol => L-Histidine. L-Histidinol + 2 NAD+ + H2O <=> L-Histidine + 2 NADH + 2 H+ (R01158, EC 1.1.1.23). Catalysed by histidinol dehydrogenase: hisD1, hisD2.
  L-Leucine <=> 4-Methyl-2-oxopentanoate. L-Leucine + 2-Oxoglutarate <=> 4-Methyl-2-oxopentanoate + L-Glutamate (R01090, EC 2.6.1.42). Catalysed by branched-chain amino acid aminotransferase: ilvE.

Modules complete in this genome:
  Valine/isoleucine biosynthesis, pyruvate => valine / 2-oxobutanoate => isoleucine (M00019)
  Serine biosynthesis, glycerate-3P => serine (M00020)
  Cysteine biosynthesis, serine => cysteine (M00021)
  Shikimate pathway, phosphoenolpyruvate + erythrose-4P => chorismate (M00022)
  Tryptophan biosynthesis, chorismate => tryptophan (M00023)
  Histidine biosynthesis, PRPP => histidine (M00026)
  Ornithine biosynthesis, glutamate => ornithine (M00028)
  Citrate cycle, first carbon oxidation, oxaloacetate => 2-oxoglutarate (M00010)
  Glycolysis, core module involving three-carbon compounds (M00002)
  PRPP biosynthesis, ribose-5P => PRPP (M00005)
  Pentose phosphate pathway, non-oxidative phase, fructose-6P => ribose-5P (M00007)
  Proline biosynthesis, glutamate => proline (M00015)
  Lysine biosynthesis, succinyl-DAP pathway, aspartate => lysine (M00016)
  Methionine biosynthesis, aspartate => homoserine => methionine (M00017)
  Threonine biosynthesis, aspartate => homoserine => threonine (M00018)
  Isoleucine biosynthesis, threonine => 2-oxobutanoate => isoleucine (M00570)
  Leucine biosynthesis, 2-oxoisovalerate => 2-oxoisocaproate (M00432)
  Arginine biosynthesis, ornithine => arginine (M00844)
